Holdemania_filiformis_VPI_J1_31B_1_DSM_12042 (TobyL98/RP2_gutFBA): Pyrimidine catabolism
Organism: Holdemania filiformis
5 reactions and 5 genes.

reaction | equation | compartment | EC | gene rule | PMID
CYTD: cytidine deaminase | H+ + H2O + Cytidine → Ammonium + Uridine | cytosol | 3.5.4.5 | 545696.5.peg.2930 | -
PYNP2r: pyrimidine-nucleoside phosphorylase (uracil) | phosphate + Uridine ⇌ uracil + alpha-D-Ribose 1-phosphate | cytosol | 2.4.2.2, 2.4.2.3 | 545696.5.peg.2704 or 545696.5.peg.339 | -
DCMPDA: dCMP deaminase | H+ + H2O + dCMP ⇌ Ammonium + dUMP | cytosol | 3.5.4.12 | 545696.5.peg.1564 | -
DCYTD: deoxycytidine deaminase | H+ + H2O + Deoxycytidine → Ammonium + Deoxyuridine | cytosol | 3.5.4.5 | 545696.5.peg.2930 | -
DUTPDP: dUTP diphosphatase | H2O + dUTP → H+ + Diphosphate + dUMP | cytosol | 3.6.1.-, 3.6.1.23, 3.6.1.9 | 545696.5.peg.3425 | -

Genes: 545696.5.peg.2930, 545696.5.peg.1564, 545696.5.peg.3425, 545696.5.peg.2704, 545696.5.peg.339